AGORA2 Lachnospira multipara MC2003: Methionine and cysteine metabolism
Organism: Lachnospira multipara MC2003
20 reactions and 20 genes.
Reactions are grouped by the subsystem they have in other AGORA2 strains.

1. Methyltransferase (5MTHCYST), EC 2.1.1.-
   5 Methyltetrahydropteroyltri L glutamate + S-Adenosyl-L-homocysteine + proton <-> S-Adenosyl-L-methionine + Tetrahydropteroyltri L glutamate  (cytoplasm)
   Genes: T520_RS0111290
   MetaNetX MNXR29256

2. S-adenosylhomocysteine nucleosidase reversible (AHCYSNS_r), EC 3.2.2.9
   S-Adenosyl-L-homocysteine + Water <-> Adenine + S-Ribosyl-L-homocysteine  (cytoplasm)
   Genes: (T520_RS0103075 or T520_RS0102185) and (T520_RS0102185 or T520_RS0103075)
   MetaNetX MNXR579

3. S-ribosylhomocysteine cleavage enzyme (RHCCE), EC 4.4.1.21
   S-Ribosyl-L-homocysteine -> 4,5-dihydroxy-2,3-pentanedione + L-homocysteine  (cytoplasm)
   Genes: T520_RS0101670
   MetaNetX MNXR4623

4. O-Acetyl-L-homoserine acetate-lyase (AHSERL3), EC 2.5.1.49
   O-Acetyl-L-homoserine + Reduced thioredoxin + thiosulfate(2-) <-> Acetate + proton + L-homocysteine + Sulfite + Oxidized thioredoxin  (cytoplasm)
   Genes: T520_RS0111905 or T520_RS0110140
   MetaNetX MNXR93985

5. cysteine synthase (Thiosulfate) (CYSS3r), EC 2.5.1.47
   O-Acetyl-L-serine + Reduced thioredoxin + thiosulfate(2-) <-> Acetate + L-cysteine + proton + Sulfite + Oxidized thioredoxin  (cytoplasm)
   Genes: T520_RS0100490 or T520_RS0100465 or T520_RS0111715
   MetaNetX MNXR82091

6. Cysteine Desulfhydrase (CYSDS), EC 4.4.1.1
   L-cysteine + Water -> Hydrogen sulfide + Ammonium + Pyruvate  (cytoplasm)
   Genes: T520_RS0102305 or T520_RS0100515
   MetaNetX MNXR82085

7. O-acetylhomoserine (thiol)-lyase (AHSERL2), EC 2.5.1.49
   O-Acetyl-L-homoserine + Hydrogen sulfide -> Acetate + proton + L-homocysteine  (cytoplasm)
   Genes: T520_RS0110140 or T520_RS0111905
   MetaNetX MNXR30666

8. 5-MethyltetrahydrofolateL-homocysteine S-methyltransferase (METSr), EC 2.1.1.13
   5-Methyltetrahydrofolate + L-homocysteine <-> proton + L-methionine + 5,6,7,8-Tetrahydrofolate  (cytoplasm)
   Genes: T520_RS0107220 or T520_RS0107225
   MetaNetX MNXR3495

9. Methionine Adenosyltransferase (METAT), EC 2.5.1.6
   ATP + Water + L-methionine -> S-Adenosyl-L-methionine + hydrogenphosphate + Diphosphate  (cytoplasm)
   Genes: T520_RS0106310
   Rhea 21083; KEGG R00177; MetaNetX MNXR101407

10. L-methionine-S-oxide reductase, reversible (METSOXR1r), EC 1.8.4.13, 1.8.4.14
   L-Methionine Sulfoxide + Reduced thioredoxin <-> Water + L-methionine + Oxidized thioredoxin  (cytoplasm)
   Genes: T520_RS0104670
   MetaNetX MNXR83306

11. 5 methyltetrahydropteroyltriglutamate homocysteine S methyltransferase (MTHPTGHM), EC 2.1.1.14
   5 Methyltetrahydropteroyltri L glutamate + L-homocysteine -> L-methionine + Tetrahydropteroyltri L glutamate  (cytoplasm)
   Genes: T520_RS0111290
   MetaNetX MNXR7613

12. cysteine synthase (CYSS), EC 2.5.1.47
   O-Acetyl-L-serine + Hydrogen sulfide -> Acetate + L-cysteine + proton  (cytoplasm)
   Genes: T520_RS0111715 or T520_RS0100490 or T520_RS0100465
   MetaNetX MNXR30965

13. O-Acetyl-L-homoserine succinate-lyase (adding cysteine) (METB1), EC 2.5.1.48
   O-Acetyl-L-homoserine + L-cysteine -> Acetate + L-cystathionine + proton  (cytoplasm)
   Genes: T520_RS0100510
   MetaNetX MNXR79604

14. cystathionine b-lyase (CYSTL), EC 4.4.1.8
   L-cystathionine + Water -> L-homocysteine + Ammonium + Pyruvate  (cytoplasm)
   Genes: T520_RS0100515 or T520_RS0102305
   MetaNetX MNXR93712

15. O-succinylhomoserine lyase reversible (SHSL1r), EC 4.2.99.9
   L-cysteine + O-Succinyl-L-homoserine <-> L-cystathionine + proton + Succinate  (cytoplasm)
   Genes: T520_RS0100510
   MetaNetX MNXR15065

16. O-succinylhomoserine lyase (elimination), reversible (SHSL4r), EC 4.2.99.9
   Water + O-Succinyl-L-homoserine <-> 2-Oxobutanoate + proton + Ammonium + Succinate  (cytoplasm)
   Genes: T520_RS0100510
   MetaNetX MNXR84197

17. O-succinylhomoserine lyase (H2S), irreversible (SHSL2), EC 4.2.99.9
   Hydrogen sulfide + O-Succinyl-L-homoserine -> proton + L-homocysteine + Succinate  (cytoplasm)
   Genes: T520_RS0110140 or T520_RS0111905
   MetaNetX MNXR32404

18. homoserine O-succinyltransferase (HSST), EC 2.3.1.46
   L-homoserine + Succinyl-CoA -> Coenzyme A + O-Succinyl-L-homoserine  (cytoplasm)
   Genes: T520_RS0106605
   MetaNetX MNXR3051

19. Serine acetyltransferase (EC 2.3.1.30) (SERATi)
   Acetyl-CoA + L-serine -> O-Acetyl-L-serine + Coenzyme A  (cytoplasm)
   Genes: T520_RS0108625
   MetaNetX MNXR4808

20. L-Serine Ammonia-Lyase Ec:4.3.1.17 (r0060)
   L-serine -> Ammonium + Pyruvate  (cytoplasm)
   Genes: T520_RS0108255 and T520_RS0108260
   MetaNetX MNXR84190